C_beijerinckii_791 (DriesClose/Validation-PaRMMoSaHN), a genome-scale metabolic model of an organism or community that the file does not name: subsystems with one or two reactions (part 2 of 5)

- L-Aspartate -> NH3 + Fumarate in the cytosol. L-Aspartate ammonia-lyase (EC 4.3.1.1), encoded by HFBJIN_12180 or HFBJIN_16740 or HFBJIN_16900.
Subsystem: PWY-8419

- ATP + L-Glutamate + L-Cysteine -> Phosphate + H+ + ADP + gamma-Glutamylcysteine in the cytosol. L-Glutamate:L-cysteine gamma-ligase (ADP-forming) (EC 6.3.2.2), encoded by HFBJIN_09615.
- ATP + Glycine + gamma-Glutamylcysteine -> Phosphate + H+ + ADP + GSH in the cytosol. gamma-L-Glutamyl-L-cysteine:glycine ligase (ADP-forming) (EC 6.3.2.3), encoded by HFBJIN_09615.
Subsystem: glutathione biosynthesis

- ATP + L-Glutamate + L-Cysteine -> Phosphate + H+ + ADP + gamma-Glutamylcysteine in the cytosol. L-Glutamate:L-cysteine gamma-ligase (ADP-forming) (EC 6.3.2.2), encoded by HFBJIN_09615.
- ATP + Glycine + gamma-Glutamylcysteine -> Phosphate + H+ + ADP + GSH in the cytosol. gamma-L-Glutamyl-L-cysteine:glycine ligase (ADP-forming) (EC 6.3.2.3), encoded by HFBJIN_09615.
Subsystem: ophthalmate biosynthesis

- ATP + Sulfate <-> PPi + APS in the cytosol. ATP:sulfate adenylyltransferase (EC 2.7.7.4), encoded by HFBJIN_21290 and HFBJIN_21295.
- ATP + Selenate -> PPi + H+ + Adenylylselenate in the cytosol. ATP:selenate adenylyltransferase (EC 2.7.7.4), encoded by HFBJIN_21290 and HFBJIN_21295.
Subsystem: sulfate activation for sulfonation

- ATP + Sulfate <-> PPi + APS in the cytosol. ATP:sulfate adenylyltransferase (EC 2.7.7.4), encoded by HFBJIN_21290 and HFBJIN_21295.
- ATP + Selenate -> PPi + H+ + Adenylylselenate in the cytosol. ATP:selenate adenylyltransferase (EC 2.7.7.4), encoded by HFBJIN_21290 and HFBJIN_21295.
Subsystem: assimilatory sulfate reduction III

- ATP + Sulfate <-> PPi + APS in the cytosol. ATP:sulfate adenylyltransferase (EC 2.7.7.4), encoded by HFBJIN_21290 and HFBJIN_21295.
- ATP + Selenate -> PPi + H+ + Adenylylselenate in the cytosol. ATP:selenate adenylyltransferase (EC 2.7.7.4), encoded by HFBJIN_21290 and HFBJIN_21295.
Subsystem: selenate reduction

- Phosphate + APS -> ADP + Sulfate in the cytosol. ADP:sulfate adenylyltransferase (EC 2.7.7.5), encoded by HFBJIN_19460.
- APS + FADH2 -> 2 H+ + AMP + FAD + Sulfite in the cytosol. AMP,sulfite:acceptor oxidoreductase (adenosine-5'-phosphosulfate-forming) (EC 1.8.99.2), encoded by HFBJIN_21305.
Subsystem: sulfite oxidation II

- Riboflavin + ATP -> H+ + ADP + FMN in the cytosol. ATP:riboflavin 5'-phosphotransferase (EC 2.7.1.26), encoded by HFBJIN_06775.
Subsystem: roseoflavin biosynthesis

- H2O + L-Arginine -> NH3 + Citrulline in the cytosol. L-Arginine iminohydrolase (EC 3.5.3.6), no gene assigned.
Subsystem: PWY4

- H+ + L-Arginine -> CO2 + Agmatine in the cytosol. L-arginine carboxy-lyase (agmatine-forming) (EC 4.1.1.19), encoded by HFBJIN_21105 or HFBJIN_22505.
Subsystem: arginine dependent acid resistance

- H+ + L-Arginine -> CO2 + Agmatine in the cytosol. L-arginine carboxy-lyase (agmatine-forming) (EC 4.1.1.19), encoded by HFBJIN_21105 or HFBJIN_22505.
Subsystem: L-arginine degradation III (arginine decarboxylase/agmatinase pathway)

- H+ + L-Arginine -> CO2 + Agmatine in the cytosol. L-arginine carboxy-lyase (agmatine-forming) (EC 4.1.1.19), encoded by HFBJIN_21105 or HFBJIN_22505.
Subsystem: putrescine biosynthesis I

- Acetyl-CoA + L-Serine -> CoA + O-Acetyl-L-serine in the cytosol. acetyl-CoA:L-serine O-acetyltransferase (EC 2.3.1.30), encoded by HFBJIN_03155.
Subsystem: D-cycloserine biosynthesis

- Acetyl-CoA + L-Serine -> CoA + O-Acetyl-L-serine in the cytosol. acetyl-CoA:L-serine O-acetyltransferase (EC 2.3.1.30), encoded by HFBJIN_03155.
- Oxalyl-CoA + L-2,3-Diaminopropionate -> H+ + CoA + N3-Oxalyl-L-2,3-diaminopropanoate in the cytosol. Oxalyl-CoA:L-2,3-diaminopropanoate N3-oxalyltransferase (EC 2.3.1.58), encoded by HFBJIN_03150 or HFBJIN_03415 or HFBJIN_22395.
Subsystem: N-3-oxalyl-L-2,3-diaminopropanoate biosynthesis

- L-Serine <-> D-Serine in the cytosol. serine racemase (EC 5.1.1.10, 5.1.1.18), encoded by HFBJIN_20910.
- H2O + Ala-Ala -> 2 D-Alanine in the cytosol. D-Ala-D-Ala dipeptidase (EC 3.4.13.22), no gene assigned.
Subsystem: vancomycin resistance II

- L-Serine <-> D-Serine in the cytosol. serine racemase (EC 5.1.1.10, 5.1.1.18), encoded by HFBJIN_20910.
Subsystem: PWY-8140

- H2O2 + Methanol -> 2 H2O + Formaldehyde in the cytosol. methanol:hydrogen-peroxide oxidoreductase (EC 1.11.1.6, 1.11.1.21), encoded by HFBJIN_24625.
Subsystem: betanidin degradation

- H2O2 + Methanol -> 2 H2O + Formaldehyde in the cytosol. methanol:hydrogen-peroxide oxidoreductase (EC 1.11.1.6, 1.11.1.21), encoded by HFBJIN_24625.
Subsystem: matairesinol biosynthesis

- H2O2 + Methanol -> 2 H2O + Formaldehyde in the cytosol. methanol:hydrogen-peroxide oxidoreductase (EC 1.11.1.6, 1.11.1.21), encoded by HFBJIN_24625.
Subsystem: sesamin biosynthesis

- H2O2 + Methanol -> 2 H2O + Formaldehyde in the cytosol. methanol:hydrogen-peroxide oxidoreductase (EC 1.11.1.6, 1.11.1.21), encoded by HFBJIN_24625.
Subsystem: justicidin B biosynthesis

- H2O2 + Methanol -> 2 H2O + Formaldehyde in the cytosol. methanol:hydrogen-peroxide oxidoreductase (EC 1.11.1.6, 1.11.1.21), encoded by HFBJIN_24625.
Subsystem: baicalein degradation (hydrogen peroxide detoxification)

- H2O2 + Methanol -> 2 H2O + Formaldehyde in the cytosol. methanol:hydrogen-peroxide oxidoreductase (EC 1.11.1.6, 1.11.1.21), encoded by HFBJIN_24625.
Subsystem: luteolin triglucuronide degradation

- H2O2 + Methanol -> 2 H2O + Formaldehyde in the cytosol. methanol:hydrogen-peroxide oxidoreductase (EC 1.11.1.6, 1.11.1.21), encoded by HFBJIN_24625.
Subsystem: xanthommatin biosynthesis

- H2O + NAD + Formaldehyde -> 2 H+ + NADH + Formate in the cytosol. Formaldehyde:NAD+ oxidoreductase (EC 1.2.1.46), encoded by HFBJIN_08115.
Subsystem: formaldehyde oxidation IV (thiol-independent)

- ATP + Thiamin -> H+ + TPP + AMP in the cytosol. ATP:thiamine diphosphotransferase (EC 2.7.6.2), no gene assigned.
- TPP + ATP -> ADP + Thiamin triphosphate in the cytosol. ATP:thiamine-diphosphate phosphotransferase (EC 2.7.6.2), no gene assigned.
Subsystem: thiamine salvage III

- TPP + ATP -> ADP + Thiamin triphosphate in the cytosol. ATP:thiamine-diphosphate phosphotransferase (EC 2.7.6.2), no gene assigned.
Subsystem: thiamine triphosphate metabolism

- L-Methionine + S-Adenosyl-L-methionine <-> S-Adenosyl-homocysteine + S-Methyl-L-methionine in the cytosol. S-Adenosyl-L-methionine:L-methionine S-methyltransferase (EC 2.1.1.12), encoded by HFBJIN_20960.
- S-Adenosyl-L-methionine + Selenomethionine -> S-Adenosyl-homocysteine + Se-Methylselenomethionine in the cytosol. S-Adenosyl-L-methionine:L-methionine S-methyltransferase (EC 2.1.1.12), encoded by HFBJIN_20960.
Subsystem: seleno-amino acid detoxification and volatilization II

- Phosphoenolpyruvate <-> 3-Phosphonopyruvate in the cytosol. Phosphoenolpyruvate 2,3-phosphonomutase (EC 5.4.2.9), encoded by HFBJIN_22300.
- 2 H+ + 3-Phosphonopyruvate -> CO2 + Phosphonoacetaldehyde in the cytosol. 3-phosphonopyruvate carboxy-lyase (EC 4.1.1.82), no gene assigned.
Subsystem: fosfomycin biosynthesis

- Phosphoenolpyruvate <-> 3-Phosphonopyruvate in the cytosol. Phosphoenolpyruvate 2,3-phosphonomutase (EC 5.4.2.9), encoded by HFBJIN_22300.
- 2 H+ + 3-Phosphonopyruvate -> CO2 + Phosphonoacetaldehyde in the cytosol. 3-phosphonopyruvate carboxy-lyase (EC 4.1.1.82), no gene assigned.
Subsystem: phosphinothricin tripeptide biosynthesis

- Phosphoenolpyruvate <-> 3-Phosphonopyruvate in the cytosol. Phosphoenolpyruvate 2,3-phosphonomutase (EC 5.4.2.9), encoded by HFBJIN_22300.
- 2 H+ + 3-Phosphonopyruvate -> CO2 + Phosphonoacetaldehyde in the cytosol. 3-phosphonopyruvate carboxy-lyase (EC 4.1.1.82), no gene assigned.
Subsystem: dehydrophos biosynthesis

- Phosphoenolpyruvate <-> 3-Phosphonopyruvate in the cytosol. Phosphoenolpyruvate 2,3-phosphonomutase (EC 5.4.2.9), encoded by HFBJIN_22300.
Subsystem: FR-900098 and FR-33289 antibiotics biosynthesis

- Phosphoenolpyruvate <-> 3-Phosphonopyruvate in the cytosol. Phosphoenolpyruvate 2,3-phosphonomutase (EC 5.4.2.9), encoded by HFBJIN_22300.
- 2 H+ + 3-Phosphonopyruvate -> CO2 + Phosphonoacetaldehyde in the cytosol. 3-phosphonopyruvate carboxy-lyase (EC 4.1.1.82), no gene assigned.
Subsystem: rhizocticin A and B biosynthesis

- Phosphoenolpyruvate <-> 3-Phosphonopyruvate in the cytosol. Phosphoenolpyruvate 2,3-phosphonomutase (EC 5.4.2.9), encoded by HFBJIN_22300.
- 2 H+ + 3-Phosphonopyruvate -> CO2 + Phosphonoacetaldehyde in the cytosol. 3-phosphonopyruvate carboxy-lyase (EC 4.1.1.82), no gene assigned.
Subsystem: phosalacine biosynthesis

- Phosphoenolpyruvate <-> 3-Phosphonopyruvate in the cytosol. Phosphoenolpyruvate 2,3-phosphonomutase (EC 5.4.2.9), encoded by HFBJIN_22300.
- 2 H+ + 3-Phosphonopyruvate -> CO2 + Phosphonoacetaldehyde in the cytosol. 3-phosphonopyruvate carboxy-lyase (EC 4.1.1.82), no gene assigned.
Subsystem: PWY-8067

- Ornithine <-> D-Ornithine in the cytosol. ornithine racemase (EC 5.1.1.10, 5.1.1.12), encoded by HFBJIN_20910.
Subsystem: staphyloferrin A biosynthesis

- 2-Oxoglutarate + L-Tryptophan <-> L-Glutamate + Indolepyruvate in the cytosol. L-Tryptophan:2-oxoglutarate aminotransferase (EC 2.6.1.1, 2.6.1.57, 2.6.1.27), encoded by HFBJIN_09260 or HFBJIN_21080 or HFBJIN_22180.
- 2-Oxoglutarate + 5-Hydroxy-L-tryptophan <-> L-Glutamate + 5-Hydroxyindolepyruvate in the cytosol. 5-Hydroxy-L-tryptophan:2-oxoglutarate aminotransferase (EC 2.6.1.1, 2.6.1.57, 2.6.1.27), encoded by HFBJIN_09260 or HFBJIN_21080 or HFBJIN_22180.
Subsystem: (S)-reticuline biosynthesis I

- 2-Oxoglutarate + L-Tryptophan <-> L-Glutamate + Indolepyruvate in the cytosol. L-Tryptophan:2-oxoglutarate aminotransferase (EC 2.6.1.1, 2.6.1.57, 2.6.1.27), encoded by HFBJIN_09260 or HFBJIN_21080 or HFBJIN_22180.
- 2-Oxoglutarate + 5-Hydroxy-L-tryptophan <-> L-Glutamate + 5-Hydroxyindolepyruvate in the cytosol. 5-Hydroxy-L-tryptophan:2-oxoglutarate aminotransferase (EC 2.6.1.1, 2.6.1.57, 2.6.1.27), encoded by HFBJIN_09260 or HFBJIN_21080 or HFBJIN_22180.
Subsystem: L-tryptophan degradation VIII (to tryptophol)

- 2-Oxoglutarate + L-Tryptophan <-> L-Glutamate + Indolepyruvate in the cytosol. L-Tryptophan:2-oxoglutarate aminotransferase (EC 2.6.1.1, 2.6.1.57, 2.6.1.27), encoded by HFBJIN_09260 or HFBJIN_21080 or HFBJIN_22180.
- 2-Oxoglutarate + 5-Hydroxy-L-tryptophan <-> L-Glutamate + 5-Hydroxyindolepyruvate in the cytosol. 5-Hydroxy-L-tryptophan:2-oxoglutarate aminotransferase (EC 2.6.1.1, 2.6.1.57, 2.6.1.27), encoded by HFBJIN_09260 or HFBJIN_21080 or HFBJIN_22180.
Subsystem: L-tyrosine degradation II

- 2-Oxoglutarate + L-Tryptophan <-> L-Glutamate + Indolepyruvate in the cytosol. L-Tryptophan:2-oxoglutarate aminotransferase (EC 2.6.1.1, 2.6.1.57, 2.6.1.27), encoded by HFBJIN_09260 or HFBJIN_21080 or HFBJIN_22180.
- 2-Oxoglutarate + 5-Hydroxy-L-tryptophan <-> L-Glutamate + 5-Hydroxyindolepyruvate in the cytosol. 5-Hydroxy-L-tryptophan:2-oxoglutarate aminotransferase (EC 2.6.1.1, 2.6.1.57, 2.6.1.27), encoded by HFBJIN_09260 or HFBJIN_21080 or HFBJIN_22180.
Subsystem: 4-hydroxyphenylpyruvate biosynthesis

- 2-Oxoglutarate + L-Tryptophan <-> L-Glutamate + Indolepyruvate in the cytosol. L-Tryptophan:2-oxoglutarate aminotransferase (EC 2.6.1.1, 2.6.1.57, 2.6.1.27), encoded by HFBJIN_09260 or HFBJIN_21080 or HFBJIN_22180.
- 2-Oxoglutarate + 5-Hydroxy-L-tryptophan <-> L-Glutamate + 5-Hydroxyindolepyruvate in the cytosol. 5-Hydroxy-L-tryptophan:2-oxoglutarate aminotransferase (EC 2.6.1.1, 2.6.1.57, 2.6.1.27), encoded by HFBJIN_09260 or HFBJIN_21080 or HFBJIN_22180.
Subsystem: atromentin biosynthesis

- 2-Oxoglutarate + L-Tryptophan <-> L-Glutamate + Indolepyruvate in the cytosol. L-Tryptophan:2-oxoglutarate aminotransferase (EC 2.6.1.1, 2.6.1.57, 2.6.1.27), encoded by HFBJIN_09260 or HFBJIN_21080 or HFBJIN_22180.
- 2-Oxoglutarate + 5-Hydroxy-L-tryptophan <-> L-Glutamate + 5-Hydroxyindolepyruvate in the cytosol. 5-Hydroxy-L-tryptophan:2-oxoglutarate aminotransferase (EC 2.6.1.1, 2.6.1.57, 2.6.1.27), encoded by HFBJIN_09260 or HFBJIN_21080 or HFBJIN_22180.
Subsystem: indole-3-acetate biosynthesis VI (bacteria)

- 2-Oxoglutarate + L-Phenylalanine <-> L-Glutamate + Phenylpyruvate in the cytosol. L-Phenylalanine:2-oxoglutarate aminotransferase (EC 2.6.1.1, 2.6.1.57, 2.6.1.27), encoded by HFBJIN_09260 or HFBJIN_21080 or HFBJIN_22180.
Subsystem: L-homophenylalanine biosynthesis

- NAD + L-Lactate <-> H+ + Pyruvate + NADH in the cytosol. (S)-Lactate:NAD+ oxidoreductase (EC 1.1.1.27), encoded by HFBJIN_05510 or HFBJIN_14420 or HFBJIN_20700 or HFBJIN_25060.
- NAD + 3-Mercaptolactate <-> H+ + NADH + Mercaptopyruvate in the cytosol. 3-Mercaptolactate:NAD+ oxidoreductase (EC 1.1.1.27), encoded by HFBJIN_05510 or HFBJIN_14420 or HFBJIN_20700 or HFBJIN_25060.
Subsystem: pyruvate fermentation to lactate

- NAD + D-Lactate <-> H+ + Pyruvate + NADH in the cytosol. (R)-Lactate:NAD+ oxidoreductase (EC 1.1.1.28), encoded by HFBJIN_08140.
Subsystem: L-alanine degradation II (to D-lactate)

- NAD + D-Lactate <-> H+ + Pyruvate + NADH in the cytosol. (R)-Lactate:NAD+ oxidoreductase (EC 1.1.1.28), encoded by HFBJIN_08140.
- H2O + Ala-Ala -> 2 D-Alanine in the cytosol. D-Ala-D-Ala dipeptidase (EC 3.4.13.22), no gene assigned.
Subsystem: vancomycin resistance I

- NAD + D-Lactate <-> H+ + Pyruvate + NADH in the cytosol. (R)-Lactate:NAD+ oxidoreductase (EC 1.1.1.28), encoded by HFBJIN_08140.
Subsystem: PWY-8274

- H2O + NADP + Acetaldehyde -> 2 H+ + NADPH + Acetate in the cytosol. Acetaldehyde:NADP+ oxidoreductase (EC 1.2.1.4), encoded by HFBJIN_04055 or HFBJIN_11770 or HFBJIN_13430 or HFBJIN_25270.
- H2O + NADP + 6-Oxohexanoate <-> 2 H+ + NADPH + Adipate in the cytosol. 6-Oxohexanoate:NADP oxidoreductase (EC 1.2.1.4), encoded by HFBJIN_04055 or HFBJIN_11770 or HFBJIN_13430 or HFBJIN_25270.
Subsystem: 1,2-dichloroethane degradation

- H2O + NAD + 4-Oxobutanoate -> 2 H+ + NADH + Succinate in the cytosol. Succinate-semialdehyde:NAD+ oxidoreductase (EC 1.2.1.24), encoded by HFBJIN_04055 or HFBJIN_11770 or HFBJIN_13430 or HFBJIN_25270.
Subsystem: 4-aminobutanoate degradation IV

- H2O + NAD + 4-Oxobutanoate -> 2 H+ + NADH + Succinate in the cytosol. Succinate-semialdehyde:NAD+ oxidoreductase (EC 1.2.1.24), encoded by HFBJIN_04055 or HFBJIN_11770 or HFBJIN_13430 or HFBJIN_25270.
- 2-Oxoglutarate + beta-Alanine <-> L-Glutamate + 3-Oxopropanoate in the cytosol. beta-alanine:2-oxoglutarate aminotransferase (EC 2.6.1.120), encoded by HFBJIN_10025 or HFBJIN_22345 or HFBJIN_25260.
Subsystem: 4-aminobutanoate degradation I

- H2O + NAD + 4-Oxobutanoate -> 2 H+ + NADH + Succinate in the cytosol. Succinate-semialdehyde:NAD+ oxidoreductase (EC 1.2.1.24), encoded by HFBJIN_04055 or HFBJIN_11770 or HFBJIN_13430 or HFBJIN_25270.
Subsystem: N-methylpyrrolidone degradation

- H2O + NADP + 4-Oxobutanoate -> 2 H+ + NADPH + Succinate in the cytosol. Succinate-semialdehyde:NADP+ oxidoreductase (EC 1.2.1.79), encoded by HFBJIN_04055 or HFBJIN_11770 or HFBJIN_13430 or HFBJIN_25270.
- H2O + NAD + 5-Carboxymethyl-2-hydroxymuconic semialdehyde <-> 2 H+ + NADH + 5-Carboxymethyl-2-hydroxymuconate in the cytosol. 5-carboxymethyl-2-hydroxymuconic-semialdehyde:NAD+ oxidoreductase (EC 1.2.1.60), encoded by HFBJIN_04055 or HFBJIN_11770 or HFBJIN_13430 or HFBJIN_25270.
Subsystem: 4-hydroxyphenylacetate degradation

- H2O + NADP + 4-Oxobutanoate -> 2 H+ + NADPH + Succinate in the cytosol. Succinate-semialdehyde:NADP+ oxidoreductase (EC 1.2.1.79), encoded by HFBJIN_04055 or HFBJIN_11770 or HFBJIN_13430 or HFBJIN_25270.
- 2-Oxoglutarate + beta-Alanine <-> L-Glutamate + 3-Oxopropanoate in the cytosol. beta-alanine:2-oxoglutarate aminotransferase (EC 2.6.1.120), encoded by HFBJIN_10025 or HFBJIN_22345 or HFBJIN_25260.
Subsystem: nicotine degradation I (pyridine pathway)

- H2O + NADP + 4-Oxobutanoate -> 2 H+ + NADPH + Succinate in the cytosol. Succinate-semialdehyde:NADP+ oxidoreductase (EC 1.2.1.79), encoded by HFBJIN_04055 or HFBJIN_11770 or HFBJIN_13430 or HFBJIN_25270.
- 2-Oxoglutarate + beta-Alanine <-> L-Glutamate + 3-Oxopropanoate in the cytosol. beta-alanine:2-oxoglutarate aminotransferase (EC 2.6.1.120), encoded by HFBJIN_10025 or HFBJIN_22345 or HFBJIN_25260.
Subsystem: 4-aminobutanoate degradation II

- H2O + NADP + 4-Oxobutanoate -> 2 H+ + NADPH + Succinate in the cytosol. Succinate-semialdehyde:NADP+ oxidoreductase (EC 1.2.1.79), encoded by HFBJIN_04055 or HFBJIN_11770 or HFBJIN_13430 or HFBJIN_25270.
Subsystem: nicotine degradation II (pyrrolidine pathway)

- ATP + H2CO3 + Acetyl-CoA -> Phosphate + H+ + ADP + Malonyl-CoA in the cytosol. Acetyl-CoA:carbon-dioxide ligase (ADP-forming) (EC 6.4.1.2), encoded by HFBJIN_05850 and HFBJIN_05855.
Subsystem: jadomycin biosynthesis

- L-Threonine -> Acetaldehyde + Glycine in the cytosol. L-threonine acetaldehyde-lyase (glycine-forming) (EC 4.1.2.48, 4.1.2.5), encoded by HFBJIN_21110.
- L-Allothreonine <-> Acetaldehyde + Glycine in the cytosol. L-Allothreonine acetaldehyde-lyase (EC 4.1.2.48, 4.1.2.5), encoded by HFBJIN_21110.
Subsystem: glycine biosynthesis IV

- NAD + D-mannitol-1-phosphate <-> H+ + NADH + D-fructose-6-phosphate in the cytosol. D-Mannitol-1-phosphate:NAD+ 5-oxidoreductase (EC 1.1.1.17), encoded by HFBJIN_01385.
- NAD + D-mannitol-1-phosphate <-> H+ + NADH + 6-O-phosphonato-beta-D-fructofuranose in the cytosol. D-Mannitol-1-phosphate:NAD+ 5-oxidoreductase (EC 1.1.1.17), encoded by HFBJIN_01385 or HFBJIN_01815.
Subsystem: mannitol degradation I

- H2O + D-Glucosamine phosphate -> NH3 + D-fructose-6-phosphate in the cytosol. D-glucosamine-6-phosphate aminohydrolase (ketol isomerizing) (EC 3.5.99.6, 5.3.1.10), encoded by HFBJIN_23190.
- H2O + D-Glucosamine phosphate -> NH3 + 6-O-phosphonato-beta-D-fructofuranose in the cytosol. D-glucosamine-6-phosphate aminohydrolase (ketol isomerizing) (EC 3.5.99.6, 5.3.1.10), encoded by HFBJIN_23190.
Subsystem: chitin degradation I (archaea)

- D-mannose-6-phosphate <-> D-fructose-6-phosphate in the cytosol. D-mannose-6-phosphate aldose-ketose-isomerase (EC 5.3.1.8), encoded by HFBJIN_05420.
- D-mannose-6-phosphate <-> 6-O-phosphonato-beta-D-fructofuranose in the cytosol. D-mannose-6-phosphate aldose-ketose-isomerase (EC 5.3.1.8), encoded by HFBJIN_05420.
Subsystem: D-mannose degradation I

- D-mannose-6-phosphate <-> D-fructose-6-phosphate in the cytosol. D-mannose-6-phosphate aldose-ketose-isomerase (EC 5.3.1.8), encoded by HFBJIN_05420.
- D-mannose-6-phosphate <-> 6-O-phosphonato-beta-D-fructofuranose in the cytosol. D-mannose-6-phosphate aldose-ketose-isomerase (EC 5.3.1.8), encoded by HFBJIN_05420.
Subsystem: mannitol biosynthesis

- ATP + H2CO3 + Urea -> Phosphate + H+ + ADP + Allophanate in the cytosol. Urea:carbon-dioxide ligase (ADP-forming) (EC 6.3.4.6, 3.5.1.45), encoded by HFBJIN_00195 and HFBJIN_14245.
- H2O + CO2 + ATP + Urea -> Phosphate + 2 H+ + ADP + Allophanate in the cytosol. Urea carboxylase (EC 6.3.4.6, 3.5.1.45), encoded by HFBJIN_00195 and HFBJIN_14245.
Subsystem: urea degradation I

- H2O + L-Cysteine -> H+ + Pyruvate + NH3 + H2S in the cytosol. L-Cysteine hydrogen-sulfide-lyase (deaminating; pyruvate-forming) (EC 4.4.1.1, 4.2.1.15), encoded by HFBJIN_01355 or HFBJIN_01360 or HFBJIN_03310 or HFBJIN_03375 or HFBJIN_03410 or HFBJIN_04290 or HFBJIN_18215.
Subsystem: L-cysteine degradation II

- H+ + NADH + Nitrate -> H2O + Nitrite + NAD in the cytosol. nitrite:NAD+ oxidoreductase (EC 1.7.1.1, 1.6.6.1), encoded by HFBJIN_19450 and HFBJIN_22825.
Subsystem: nitrate reduction II (assimilatory)

- CoA + 3-Oxoadipyl-CoA -> Acetyl-CoA + Succinyl-CoA in the cytosol. Succinyl-CoA:acetyl-CoA C-acyltransferase (EC 2.3.1.9, 2.3.1.16), encoded by HFBJIN_02335 or HFBJIN_18645.
- Succinyl-CoA + 3-Oxoadipate <-> Succinate + 3-Oxoadipyl-CoA in the cytosol. Succinyl-CoA:3-oxoadipate CoA-transferase (EC 2.8.3.6), encoded by (HFBJIN_13680 or HFBJIN_15120 or HFBJIN_19625) and (HFBJIN_15125 or HFBJIN_19620).
Subsystem: 3-oxoadipate degradation

- CoA + 3-Oxoadipyl-CoA -> Acetyl-CoA + Succinyl-CoA in the cytosol. Succinyl-CoA:acetyl-CoA C-acyltransferase (EC 2.3.1.9, 2.3.1.16), encoded by HFBJIN_02335 or HFBJIN_18645.
- Succinyl-CoA + 3-Oxoadipate <-> Succinate + 3-Oxoadipyl-CoA in the cytosol. Succinyl-CoA:3-oxoadipate CoA-transferase (EC 2.8.3.6), encoded by (HFBJIN_13680 or HFBJIN_15120 or HFBJIN_19625) and (HFBJIN_15125 or HFBJIN_19620).
Subsystem: 4-methylcatechol degradation (ortho cleavage)

- H+ + NADH + Glycerone-phosphate -> NAD + Glycerol-3-phosphate in the cytosol. sn-Glycerol-3-phosphate:NAD+ 2-oxidoreductase (EC 1.1.1.94), encoded by HFBJIN_06405.
- H+ + NADPH + Glycerone-phosphate -> NADP + Glycerol-3-phosphate in the cytosol. sn-Glycerol-3-phosphate:NADP+ 2-oxidoreductase (EC 1.1.1.94), encoded by HFBJIN_06405.
Subsystem: CDP-diacylglycerol biosynthesis II

- H+ + NADH + Glycerone-phosphate -> NAD + Glycerol-3-phosphate in the cytosol. sn-Glycerol-3-phosphate:NAD+ 2-oxidoreductase (EC 1.1.1.94), encoded by HFBJIN_06405.
- H+ + NADPH + Glycerone-phosphate -> NADP + Glycerol-3-phosphate in the cytosol. sn-Glycerol-3-phosphate:NADP+ 2-oxidoreductase (EC 1.1.1.94), encoded by HFBJIN_06405.
Subsystem: CDP-diacylglycerol biosynthesis I

- H+ + NADH + Glycerone-phosphate -> NAD + Glycerol-3-phosphate in the cytosol. sn-Glycerol-3-phosphate:NAD+ 2-oxidoreductase (EC 1.1.1.94), encoded by HFBJIN_06405.
- H+ + NADPH + Glycerone-phosphate -> NADP + Glycerol-3-phosphate in the cytosol. sn-Glycerol-3-phosphate:NADP+ 2-oxidoreductase (EC 1.1.1.94), encoded by HFBJIN_06405.
Subsystem: CDP-diacylglycerol biosynthesis III

- H+ + NADH + Glycerone-phosphate -> NAD + Glycerol-3-phosphate in the cytosol. sn-Glycerol-3-phosphate:NAD+ 2-oxidoreductase (EC 1.1.1.94), encoded by HFBJIN_06405.
Subsystem: glycerol-3-phosphate shuttle

- ATP + Glycerol -> H+ + ADP + Glycerol-3-phosphate in the cytosol. ATP:glycerol 3-phosphotransferase (EC 2.7.1.30), encoded by HFBJIN_12415 or HFBJIN_22930.
Subsystem: glycerol degradation I

- H2O + 2 NAD + GDP-mannose <-> 3 H+ + 2 NADH + GDP-D-mannuronate in the cytosol. GDP-D-mannose:NAD+ 6-oxidoreductase (EC 1.1.1.132), encoded by HFBJIN_24055.
Subsystem: alginate biosynthesis I (algal)

- H2O + 2 NAD + GDP-mannose <-> 3 H+ + 2 NADH + GDP-D-mannuronate in the cytosol. GDP-D-mannose:NAD+ 6-oxidoreductase (EC 1.1.1.132), encoded by HFBJIN_24055.
Subsystem: alginate biosynthesis II (bacterial)

- ATP + L-Glutamate + L-Cysteine -> Phosphate + H+ + ADP + gamma-Glutamylcysteine in the cytosol. L-Glutamate:L-cysteine gamma-ligase (ADP-forming) (EC 6.3.2.2), encoded by HFBJIN_09615.
Subsystem: homoglutathione biosynthesis

- ATP + L-Glutamate + L-Cysteine -> Phosphate + H+ + ADP + gamma-Glutamylcysteine in the cytosol. L-Glutamate:L-cysteine gamma-ligase (ADP-forming) (EC 6.3.2.2), encoded by HFBJIN_09615.
Subsystem: ergothioneine biosynthesis I (bacteria)

- 2-Oxoglutarate + L-Cysteine <-> L-Glutamate + Mercaptopyruvate in the cytosol. L-Cysteine:2-oxoglutarate aminotransferase (EC 2.6.1.1), encoded by HFBJIN_04210 or HFBJIN_09260 or HFBJIN_21080 or HFBJIN_22180.
Subsystem: L-cysteine degradation III

- O-Acetyl-L-serine + H2S -> Acetate + L-Cysteine in the cytosol. O3-acetyl-L-serine:hydrogen-sulfide 2-amino-2-carboxyethyltransferase (EC 2.5.1.47), encoded by HFBJIN_03150 or HFBJIN_03415 or HFBJIN_22395.
Subsystem: L-cysteine biosynthesis VIII (Thermococcus kodakarensis)

- H2O + Cys-Gly -> Glycine + L-Cysteine in the cytosol. L-cysteinylglycine dipeptidase (EC 3.4.11.1, 3.4.1.1), encoded by HFBJIN_02745 or HFBJIN_14115.
- H2O + R-S-Cysteinylglycine <-> H+ + Glycine + R-S-Alanine in the cytosol. rxn12003 (EC 3.4.11.1, 3.4.1.1), encoded by HFBJIN_14115.
Subsystem: PWY3

- 2-Oxoglutarate + beta-Alanine <-> L-Glutamate + 3-Oxopropanoate in the cytosol. beta-alanine:2-oxoglutarate aminotransferase (EC 2.6.1.120), encoded by HFBJIN_10025 or HFBJIN_22345 or HFBJIN_25260.
Subsystem: beta-alanine degradation I

- 2-Oxoglutarate + beta-Alanine <-> L-Glutamate + 3-Oxopropanoate in the cytosol. beta-alanine:2-oxoglutarate aminotransferase (EC 2.6.1.120), encoded by HFBJIN_10025 or HFBJIN_22345 or HFBJIN_25260.
- H+ + NADPH + 3-Oxopropanoate -> NADP + Hydracrylic acid in the cytosol. 3-hydroxypropionate:NADP+ oxidoreductase (EC 1.1.1.298), encoded by HFBJIN_22385.
Subsystem: PWY-8120

- H2O + Glycine + 5-10-Methylenetetrahydrofolate <-> L-Serine + Tetrahydrofolate in the cytosol. 5,10-Methylenetetrahydrofolate:glycine hydroxymethyltransferase (EC 2.1.2.1), encoded by HFBJIN_09645.
- L-Serine + H4MPT -> H2O + Glycine + 5,10-Methylenetetrahydromethanopterin in the cytosol. 5,10-methylenetetrahydromethanopterin:glycine hydroxymethyltransferase (EC 2.1.2.1), encoded by HFBJIN_09645.
Subsystem: glycine biosynthesis I

- PRPP + Uracil -> PPi + H+ + UMP in the cytosol. UMP:diphosphate phospho-alpha-D-ribosyltransferase (EC 2.4.2.9), encoded by HFBJIN_02320 or HFBJIN_08630.
Subsystem: pyrimidine nucleobases salvage I

- ATP + CoA + Anthranilate -> PPi + AMP + Anthranilyl-CoA in the cytosol. Anthranilate:CoA ligase (AMP-forming) (EC 6.2.1.32), encoded by HFBJIN_10905.
- ATP + CoA + N-Methylanthranilate -> PPi + AMP + N-Methylanthraniloyl-CoA in the cytosol. N-Methylanthranilate:CoA ligase (AMP-forming) (EC 6.2.1.32), encoded by HFBJIN_10905.
Subsystem: anthranilate degradation III (anaerobic)

- ATP + CoA + Anthranilate -> PPi + AMP + Anthranilyl-CoA in the cytosol. Anthranilate:CoA ligase (AMP-forming) (EC 6.2.1.32), encoded by HFBJIN_10905.
- ATP + CoA + N-Methylanthranilate -> PPi + AMP + N-Methylanthraniloyl-CoA in the cytosol. N-Methylanthranilate:CoA ligase (AMP-forming) (EC 6.2.1.32), encoded by HFBJIN_10905.
Subsystem: 2-heptyl-3-hydroxy-4(1H)-quinolone biosynthesis

- ATP + CoA + Anthranilate -> PPi + AMP + Anthranilyl-CoA in the cytosol. Anthranilate:CoA ligase (AMP-forming) (EC 6.2.1.32), encoded by HFBJIN_10905.
- ATP + CoA + N-Methylanthranilate -> PPi + AMP + N-Methylanthraniloyl-CoA in the cytosol. N-Methylanthranilate:CoA ligase (AMP-forming) (EC 6.2.1.32), encoded by HFBJIN_10905.
Subsystem: aurachin RE biosynthesis

- ATP + CoA + Anthranilate -> PPi + AMP + Anthranilyl-CoA in the cytosol. Anthranilate:CoA ligase (AMP-forming) (EC 6.2.1.32), encoded by HFBJIN_10905.
- ATP + CoA + N-Methylanthranilate -> PPi + AMP + N-Methylanthraniloyl-CoA in the cytosol. N-Methylanthranilate:CoA ligase (AMP-forming) (EC 6.2.1.32), encoded by HFBJIN_10905.
Subsystem: aurachin A, B, C and D biosynthesis

- NH3 + Chorismate -> H2O + H+ + Pyruvate + Anthranilate in the cytosol. chorismate pyruvate-lyase (amino-accepting; anthranilate-forming) (EC 4.1.3.27), encoded by (HFBJIN_09025 or HFBJIN_20945) and (HFBJIN_09030 or HFBJIN_20950).
- L-Glutamine + Chorismate -> H+ + Pyruvate + L-Glutamate + Anthranilate in the cytosol. Chorismate pyruvate-lyase (amino-accepting) (EC 4.1.3.27), encoded by (HFBJIN_09025 or HFBJIN_20945) and (HFBJIN_09030 or HFBJIN_20950).
Subsystem: acridone alkaloid biosynthesis

- NAD + Glycerol <-> H+ + NADH + Glycerone in the cytosol. glycerol:NAD+ 2-oxidoreductase (EC 1.1.1.6), encoded by HFBJIN_14230.
- ATP + Glycerone -> H+ + ADP + Glycerone-phosphate in the cytosol. ATP:glycerone phosphotransferase (EC 2.7.1.29), no gene assigned.
Subsystem: glycerol degradation II

- NAD + Glycerol <-> H+ + NADH + Glycerone in the cytosol. glycerol:NAD+ 2-oxidoreductase (EC 1.1.1.6), encoded by HFBJIN_14230.
- Phosphoenolpyruvate + Glycerone -> Pyruvate + Glycerone-phosphate in the cytosol. Phosphoenolpyruvate:glycerone phosphotransferase (EC 2.7.1.121), encoded by HFBJIN_11175 and HFBJIN_11180.
Subsystem: glycerol degradation V

- ATP + Choline -> H+ + ADP + Phosphocholine in the cytosol. ATP:choline phosphotransferase (EC 2.7.1.32), encoded by HFBJIN_23840.
Subsystem: prenylated FMNH2 biosynthesis

- H2O + Glycerophosphocholine -> H+ + Glycerol-3-phosphate + Choline in the cytosol. sn-Glycero-3-phosphocholine glycerophosphohydrolase (EC 3.1.4.2), encoded by HFBJIN_04325 or HFBJIN_22235 or HFBJIN_23965.
- H2O + Glycerophosphoethanolamine -> H+ + Glycerol-3-phosphate + Aminoethanol in the cytosol. sn-Glycero-3-phosphoethanolamine glycerophosphohydrolase (EC 3.1.4.2), encoded by HFBJIN_04325 or HFBJIN_22235 or HFBJIN_23965.
Subsystem: phosphatidylcholine resynthesis via glycerophosphocholine

- H2O + Glycerophosphocholine -> H+ + Glycerol-3-phosphate + Choline in the cytosol. sn-Glycero-3-phosphocholine glycerophosphohydrolase (EC 3.1.4.2), encoded by HFBJIN_04325 or HFBJIN_22235 or HFBJIN_23965.
- H2O + Glycerophosphoethanolamine -> H+ + Glycerol-3-phosphate + Aminoethanol in the cytosol. sn-Glycero-3-phosphoethanolamine glycerophosphohydrolase (EC 3.1.4.2), encoded by HFBJIN_04325 or HFBJIN_22235 or HFBJIN_23965.
Subsystem: phospholipid remodeling (phosphatidylethanolamine, yeast)

- ATP + ribose-5-phosphate -> H+ + AMP + PRPP in the cytosol. ATP:D-ribose-5-phosphate diphosphotransferase (EC 2.7.6.1), encoded by HFBJIN_00460.
- ATP + alpha-D-Ribose 5-phosphate -> H+ + AMP + PRPP in the cytosol. ATP:D-ribose-5-phosphate diphosphotransferase (EC 2.7.6.1), encoded by HFBJIN_00460.
Subsystem: PRPP biosynthesis

- ATP + D-Ribose -> H+ + ADP + ribose-5-phosphate in the cytosol. ATP:D-ribose 5-phosphotransferase (EC 2.7.1.15), encoded by HFBJIN_20715.
- ATP + Thyminose -> H+ + ADP + deoxyribose-5-phosphate in the cytosol. Deoxyribokinase (EC 2.7.1.15), encoded by HFBJIN_20715.
Subsystem: ribose phosphorylation

- 2-Dehydro-3-deoxy-D-galactonate 6-phosphate <-> Pyruvate + Glyceraldehyde3-phosphate in the cytosol. 2-dehydro-3-deoxy-D-galactonate-6-phosphate D-glyceraldehyde-3-phosphate-lyase (pyruvate-forming) (EC 4.1.2.55, 4.1.2.14), encoded by HFBJIN_02610 or HFBJIN_09485.
- D-Galactonate -> H2O + 2-Dehydro-3-deoxy-D-galactonate in the cytosol. D-Galactonate hydro-lyase (EC 4.2.1.140, 4.2.1.6), encoded by HFBJIN_08160 or HFBJIN_20810.
Subsystem: D-galactonate degradation

- 2-Dehydro-3-deoxy-D-galactonate 6-phosphate <-> Pyruvate + Glyceraldehyde3-phosphate in the cytosol. 2-dehydro-3-deoxy-D-galactonate-6-phosphate D-glyceraldehyde-3-phosphate-lyase (pyruvate-forming) (EC 4.1.2.55, 4.1.2.14), encoded by HFBJIN_02610 or HFBJIN_09485.
Subsystem: L-glucose degradation

- D-Tagatose 1,6-biphosphate <-> Glycerone-phosphate + Glyceraldehyde3-phosphate in the cytosol. D-tagatose 1,6-bisphosphate D-glyceraldehyde-3-phosphate-lyase (glycerone-phosphate-forming) (EC 4.1.2.40), encoded by HFBJIN_09820 or HFBJIN_23135.
Subsystem: D-tagatose degradation

- H2O + Uridine <-> Uracil + D-Ribose in the cytosol. Uridine ribohydrolase (EC 3.2.2.3), encoded by HFBJIN_04615.
- H2O + Uridine <-> Uracil + beta-D-Ribofuranose in the cytosol. Uridine ribohydrolase (EC 3.2.2.3), encoded by HFBJIN_04615.
Subsystem: pyrimidine ribonucleosides salvage III

- ATP + L-Aspartate + Citrulline -> PPi + 2 H+ + AMP + L-Argininosuccinate in the cytosol. L-Citrulline:L-aspartate ligase (AMP-forming) (EC 6.3.4.5), encoded by HFBJIN_22960.
- L-Argininosuccinate <-> Fumarate + L-Arginine in the cytosol. 2-(Nomega-L-arginino)succinate arginine-lyase (fumarate-forming) (EC 4.3.2.1), encoded by HFBJIN_22965.
Subsystem: nitric oxide biosynthesis II (mammals)

- ATP + L-Aspartate + Citrulline -> PPi + 2 H+ + AMP + L-Argininosuccinate in the cytosol. L-Citrulline:L-aspartate ligase (AMP-forming) (EC 6.3.4.5), encoded by HFBJIN_22960.
- L-Argininosuccinate <-> Fumarate + L-Arginine in the cytosol. 2-(Nomega-L-arginino)succinate arginine-lyase (fumarate-forming) (EC 4.3.2.1), encoded by HFBJIN_22965.
Subsystem: canavanine biosynthesis

- 2-Oxoglutarate + L-Histidine <-> L-Glutamate + Imidazole pyruvate in the cytosol. L-histidine:2-oxoglutarate aminotransferase (EC 2.6.1.38), encoded by HFBJIN_07345 or HFBJIN_09360.
Subsystem: L-histidine degradation IV

- 2-Oxoglutarate + L-Histidine <-> L-Glutamate + Imidazole pyruvate in the cytosol. L-histidine:2-oxoglutarate aminotransferase (EC 2.6.1.38), encoded by HFBJIN_07345 or HFBJIN_09360.
Subsystem: imidazole-lactate degradation

- ATP + CoA + Butyrate -> PPi + H+ + AMP + Butyryl-CoA in the cytosol. Butanoate:CoA ligase (AMP-forming) (EC 6.2.1.3), encoded by HFBJIN_10905.
Subsystem: cannabinoid biosynthesis

- Acetate + Butyryl-CoA <-> Acetyl-CoA + Butyrate in the cytosol. Butanoyl-CoA:acetate CoA-transferase (EC 2.8.3.1, 2.8.3.8), encoded by (HFBJIN_10585 or HFBJIN_13685 or HFBJIN_15125 or HFBJIN_17070 or HFBJIN_17395 or HFBJIN_19550 or HFBJIN_19620 or HFBJIN_23095) and (HFBJIN_13680 or HFBJIN_15120 or HFBJIN_19625).
Subsystem: AC-BUT-COATRANS

- NAD + L-Inositol <-> H+ + NADH + 2-Inosose in the cytosol. myo-Inositol:NAD+ 2-oxidoreductase (EC 1.1.1.18), encoded by HFBJIN_23115.
Subsystem: myo-inositol degradation II

- NADP + 5-10-Methylenetetrahydrofolate <-> NADPH + 5-10-Methenyltetrahydrofolate in the cytosol. 5,10-methylenetetrahydrofolate:NADP+ oxidoreductase (EC 1.5.1.5), encoded by HFBJIN_08775.
- H2O + 5-10-Methenyltetrahydrofolate <-> H+ + 10-Formyltetrahydrofolate in the cytosol. 5,10-Methenyltetrahydrofolate 5-hydrolase(decyclizing) (EC 3.5.4.9), encoded by HFBJIN_08775.
Subsystem: formaldehyde oxidation VII (THF pathway)

- H2O + Nicotinamide -> NH3 + Niacin in the cytosol. Nicotinamide amidohydrolase (EC 3.5.1.19), encoded by HFBJIN_11065.
Subsystem: aldoxime degradation

- H2O + NAD + p-Hydroxybenzaldehyde <-> 2 H+ + NADH + 4-Hydroxybenzoate in the cytosol. 4-hydroxybenzaldehyde:NAD+ oxidoreductase (EC 1.2.1.64), encoded by HFBJIN_04055 or HFBJIN_11770 or HFBJIN_13430 or HFBJIN_25270.
- H2O + NAD + 3-Hydroxybenzaldehyde <-> 2 H+ + NADH + 3-Hydroxybenzoate in the cytosol. 3-hydroxybenzaldehyde:NAD+ oxidoreductase (EC 1.2.1.64), encoded by HFBJIN_04055 or HFBJIN_11770 or HFBJIN_13430 or HFBJIN_25270.
Subsystem: 4-hydroxybenzoate biosynthesis IV (plants)

- ATP + CoA + 4-Hydroxybenzoate -> PPi + AMP + 4-Hydroxybenzoyl-CoA in the cytosol. 4-Hydroxybenzoate:CoA ligase (AMP-forming) (EC 6.2.1.27), encoded by HFBJIN_10905.
Subsystem: phenol degradation II (anaerobic)

- ATP + D-Mannose -> H+ + ADP + D-mannose-6-phosphate in the cytosol. ATP:D-mannose 6-phosphotransferase (EC 2.7.1.7), encoded by HFBJIN_24080 or HFBJIN_24985.
Subsystem: CMP-2-keto-3-deoxy-D-glycero-D-galacto-nononate biosynthesis

- HMG-CoA -> Acetyl-CoA + Acetoacetate in the cytosol. (S)-3-hydroxy-3-methylglutaryl-CoA acetoacetate-lyase (acetyl-CoA-forming) (EC 4.1.3.4), no gene assigned.
- 3-Hydroxy-3-(4-methylpent-3-en-1-yl)glutaryl-CoA <-> Acetate + 7-Methyl-3-oxo-6-octenoyl-CoA in the cytosol. 3-hydroxy-3-(4-methylpent-3-en-1-yl)glutaryl-CoA acetate-lyase (7-methyl-3-oxooct-6-enoyl-CoA-forming) (EC 4.1.3.4), no gene assigned.
Subsystem: mevalonate degradation

- Carbamoylphosphate + Ornithine -> Phosphate + H+ + Citrulline in the cytosol. Carbamoyl-phosphate:L-ornithine carbamoyltransferase (EC 2.1.3.3), encoded by HFBJIN_12750 or HFBJIN_22990.
Subsystem: L-citrulline degradation